One subsystem of Path2Models BMID000000142209, a genome-scale metabolic model of Shimwellia blattae (strain ATCC 29907 / DSM 4481 / JCM 1650 / NBRC 105725 / CDC 9005-74): 8 reactions and 8 genes.
The model assigns no subsystems; reactions are grouped by the KEGG pathway of their KEGG reaction, so a group may be only a fragment of its pathway. Arrows are two-way because the pipeline did not curate directions.

1. 5,10-Methylenetetrahydrofolate:glycine hydroxymethyltransferase, EC 2.1.2.1
   (6R)-5,10-methylenetetrahydrofolate + H2O + glycine <=> L-serine + (6S)-5,6,7,8-tetrahydrofolate  (intracellular)
   Genes: EBL_c10170 or EBL_c06710

2. RXN-5341.c, EC 3.2.1.21
   H2O + linamarin <=> beta-D-glucose + 2-hydroxy-2-methylpropanenitrile  (intracellular)
   Genes: EBL_c13750 or EBL_c16160

3. RXN-9674.c, EC 3.2.1.21
   beta-D-glucose + (2R)-2-hydroxy-2-methylbutanenitrile <=> lotaustralin + H2O  (intracellular)
   Genes: EBL_c13750 or EBL_c16160

4. RXN-9588.c, EC 3.2.1.-, 3.2.1.21
   H2O + dhurrin <=> beta-D-glucose + (S)-4-hydroxymandelonitrile  (intracellular)
   Genes: EBL_c13750 or EBL_c16160

5. amygdalin beta-glucosidase, EC 3.2.1.117, 3.2.1.21
   H2O + (R)-amygdalin <=> (R)-prunasin + D-glucopyranose  (intracellular)
   Genes: EBL_c13750 or EBL_c16160

6. (R)-Prunasin beta-D-glucohydrolase, EC 3.2.1.118, 3.2.1.21
   H2O + (R)-prunasin <=> mandelonitrile + D-glucopyranose  (intracellular)
   Genes: EBL_c13750 or EBL_c16160

7. L-aspartate:ammonia ligase (AMP-forming), EC 6.3.1.1, 6.3.5.4
   H(+) + diphosphate(3-) + AMP + L-asparagine zwitterion <=> NH4(+) + ATP + L-aspartate(1-)  (intracellular)
   Genes: EBL_c39680 or EBL_c23500 or EBL_c27020 or EBL_c34240

8. L-Asparagine amidohydrolase, EC 3.5.1.1, 3.5.1.38, 3.5.5.4
   NH4(+) + L-aspartate(1-) <=> L-asparagine zwitterion + H2O  (intracellular)
   Genes: EBL_c23500 or EBL_c34240 or EBL_c27020 or EBL_c39680

Subsystem: Cyanoamino acid metabolism